One subsystem of 1338035.3 (emmamglass/Bacterial_Pathogens_GENRE_Database), a genome-scale metabolic model of Campylobacter jejuni 32488: 6 reactions and 8 genes.
The model file names no subsystems; reactions are grouped by the subsystem or pathway that their identifiers have in BiGG, VMH, KEGG or MetaCyc, so a group may be only a fragment of its pathway.
The model names genes by KEGG entries, such as bcp:BLBCPU_438. These are probably homologs, not this organism's own genes.

- H2O + 3-phosphoadenylylsulfate → Phosphate + APS in the cytosol. 3'-Phospho-5'-Adenylyl Sulfate 3'-Phosphohydrolase (EC 3.1.3.7), encoded by bcp:BLBCPU_438 or cje:Cj1681c.
- FADH2 + APS → FAD + AMP + H+ + Sulfite in the cytosol. Amp,Sulfite:Acceptor Oxidoreductase (Adenosine-5'-Phosphosulfate-Forming) (EC 1.8.99.2), encoded by amt:Amet_3494.
- H2O + O2 + Sulfite → H2O2 + Sulfate + H+ in the cytosol. Sulfite oxidase (EC 1.8.3.1), encoded by het:BBW65_02360 or pter:C2L65_44215.
- 6 H+ + Sulfite + 6 Reducedferredoxin ⇌ 3 H2O + H2S + 6 Oxidizedferredoxin in the cytosol. Sulfite Reductase (Ferredoxin) (EC 1.8.7.1), encoded by ppn:Palpr_1617.
- Alkanesulfonate + O2 + FMNH2 ⇌ H2O + FMN + Sulfite + RCHO in the cytosol. alkanesulfonate, reduced-FMN:oxygen oxidoreductase (EC 1.14.14.5), encoded by arh:AHiyo8_35660.
- Methyl sulfide + H2O + mql7 ⇌ DMSO + Menaquinol in the cytosol. dimethyl sulfide:menaquinone oxidoreductase (EC 1.8.5.3), encoded by loki:Lokiarch_16140.

Subsystem: Sulfur metabolism